One subsystem of AGORA2 Staphylococcus aureus HI010, a genome-scale metabolic model of Staphylococcus aureus HI010, version 2.01: 5 reactions and 6 genes.

reaction | equation | compartment | EC | gene rule | PMID
Hydroxymethylglutaryl CoA synthase | Coenzyme A + proton + Hydroxymethylglutaryl-CoA <-> Acetoacetyl-CoA + Acetyl-CoA + Water | cytosol | 2.3.3.10 | SUU_RS18005 or SUU_RS06625 | -
Mevalonate Kinase (ATP) Cytosol | ATP + (R)-mevalonate -> (R)-5-phosphonatomevalonate(3-) + ADP + proton | cytosol | - | SUU_RS10295 | -
Phosphomevalonate Kinase, Cytosol | (R)-5-phosphonatomevalonate(3-) + ATP -> (R)-5-Diphosphomevalonate + ADP | cytosol | - | SUU_RS10305 | -
Diphosphomevalonate Decarboxylase, Cytosol | (R)-5-Diphosphomevalonate + ATP -> ADP + Carbon dioxide + Isopentenyl diphosphate + hydrogenphosphate | cytosol | - | SUU_RS10300 | -
Isopentenyl-Diphosphate D-Isomerase | Isopentenyl diphosphate <-> Dimethylallyl diphosphate | cytosol | 5.3.3.2 | SUU_RS05640 | -

Genes: SUU_RS10300, SUU_RS18005, SUU_RS06625, SUU_RS05640, SUU_RS10295, SUU_RS10305

Subsystem: Squalene and cholesterol synthesis